Propanoate metabolism in Phocaeicola salanitronis DSM 18170
Subsystem of KBase model GCF_000190575.1, a genome-scale metabolic model of Phocaeicola salanitronis DSM 18170. It holds 5 reactions and 6 genes.
The model file names no subsystems; reactions are grouped by the subsystem or pathway that their identifiers have in BiGG, VMH, KEGG or MetaCyc, so a group may be only a fragment of its pathway.

reaction | equation | compartment | EC | gene rule | PMID
rxn00672_c0: (S)-methylmalonyl-CoA carboxy-lyase (propanoyl-CoA-forming) | H+ + D-methylmalonyl-CoA → CO2 + Propionyl-CoA | cytosol | 4.1.1.41, 4.1.1.94, 7.2.4.3 | BACSA_RS14745 or BACSA_RS14760 | -
rxn04794_c0: propanoyl-CoA:formate C-propanoyltransferase | CoA + 2-Oxobutyrate ⇌ Formate + Propionyl-CoA | cytosol | 2.3.1.-, 2.3.1.54 | BACSA_RS01205 | -
rxn00670_c0: propanoyl-CoA:phosphate propanoyltransferase | Phosphate + Propionyl-CoA ⇌ CoA + Propionyl phosphate | cytosol | 2.3.1.-, 2.3.1.222, 2.3.1.8 | BACSA_RS08600 | -
rxn00985_c0: ATP:propanoate phosphotransferase | ATP + Propionate ⇌ ADP + Propionyl phosphate | cytosol | 2.7.2.1, 2.7.2.15 | BACSA_RS08605 | -
rxn01615_c0: Propane-1,2-diol:NAD+ oxidoreductase | NAD + 1,2-Propanediol ⇌ NADH + H+ + L-Lactaldehyde | cytosol | 1.1.1.77 | BACSA_RS13245 | -

Genes: BACSA_RS14745, BACSA_RS14760, BACSA_RS01205, BACSA_RS08600, BACSA_RS13245, BACSA_RS08605